Starch and sucrose metabolism in Staphylococcus aureus A8115
Subsystem of AGORA2 Staphylococcus aureus A8115, a genome-scale metabolic model of Staphylococcus aureus A8115, version 2.01. It holds 5 reactions and 3 genes.

reaction | equation | compartment | EC | gene rule | PMID
beta-fructofuranosidase | H2O + Sucrose 6-phosphate => D-Fructose + D-Glucose 6-phosphate | cytosol | 3.2.1.26 | - | -
Alpha-Glucosidase | H2O + Maltose => 2 D-glucose | cytosol | 3.2.1.20 | SAJG_RS11060 | -
maltose-6-phosphate hydrolase | H2O + Maltose 6-phosphate => D-Glucose 6-phosphate + D-glucose | cytosol | 3.2.1.122 | - | -
maltose O-acetyltransferase | Acetyl-CoA + Maltose <=> Acetyl-maltose + CoA | cytosol | 2.3.1.79 | SAJG_RS09280 | -
trehalose-6-phosphate hydrolase | H2O + alpha,alpha-Trehalose 6-phosphate => D-Glucose 6-phosphate + D-glucose | cytosol | 3.2.1.93 | SAJG_RS15380 | -